Purine catabolism in Acinetobacter baumannii Naval 18
Subsystem of AGORA2 Acinetobacter baumannii Naval 18, a genome-scale metabolic model of Acinetobacter baumannii Naval 18, version 2.01. It holds 13 reactions and 13 genes.

1. 5aizc decarboxylase (5AIZCDC), EC 4.1.1.21
   5-amino-1-(5-phospho-D-ribosyl)imidazole-4-carboxylate + H+ => 5-amino-1-(5-phospho-D-ribosyl)imidazole + CO2  (cytosol)
   Genes: (Acinetobacter_baumannii_Naval_18__.RAST.CDS.3193 and Acinetobacter_baumannii_Naval_18__.RAST.CDS.3192) or Acinetobacter_baumannii_Naval_18__.RAST.CDS.3193 or Acinetobacter_baumannii_Naval_18__.RAST.CDS.3192
   MetaNetX MNXR81638

2. Adenosine Deaminase (ADA), EC 3.5.4.4
   Adenosine + H2O + H+ => Inosine + Ammonium  (cytosol)
   Genes: Acinetobacter_baumannii_Naval_18__.RAST.CDS.3912 or Acinetobacter_baumannii_Naval_18__.RAST.CDS.699
   Rhea 24411; KEGG R01560; MetaNetX MNXR95432

3. Purine-Nucleoside Phosphorylase (Inosine) (PUNP5), EC 2.4.2.1, 2.4.2.15
   Inosine + phosphate <=> Hypoxanthine + alpha-D-Ribose 1-phosphate  (cytosol)
   Genes: Acinetobacter_baumannii_Naval_18__.RAST.CDS.3106
   Rhea 27649; KEGG R01863; MetaNetX MNXR103347

4. Purine-Nucleoside Phosphorylase (Deoxyinosine) (PUNP6), EC 2.4.2.1, 2.4.2.4
   Deoxyinosine + phosphate <=> 2-Deoxy-D-ribose 1-phosphate + Hypoxanthine  (cytosol)
   Genes: Acinetobacter_baumannii_Naval_18__.RAST.CDS.3106
   Rhea 27753; KEGG R02748; MetaNetX MNXR103348

5. Purine-Nucleoside Phosphorylase (Deoxyadenosine) (PUNP2), EC 2.4.2.1
   2-deoxyadenosine + phosphate <=> 2-Deoxy-D-ribose 1-phosphate + Adenine  (cytosol)
   Genes: Acinetobacter_baumannii_Naval_18__.RAST.CDS.3106
   Rhea 27745; KEGG R02557; MetaNetX MNXR103344

6. Purine-Nucleoside Phosphorylase (Deoxyguanosine) (PUNP4), EC 2.4.2.1, 2.4.2.4
   Deoxyguanosine + phosphate <=> 2-Deoxy-D-ribose 1-phosphate + Guanine  (cytosol)
   Genes: Acinetobacter_baumannii_Naval_18__.RAST.CDS.3106
   Rhea 27741; KEGG R01969; MetaNetX MNXR103346

7. Guanine Deaminase (GUAD), EC 3.5.4.3
   Guanine + H2O + H+ => Ammonium + Xanthine  (cytosol)
   Genes: Acinetobacter_baumannii_Naval_18__.RAST.CDS.3181
   Rhea 14668; KEGG R01676; MetaNetX MNXR100464

8. xanthine phosphoribosyltransferase (XPPT), EC 2.4.2.22, 2.4.2.8
   5-Phospho-alpha-D-ribose 1-diphosphate + Xanthine => Diphosphate + Xanthosine 5-phosphate  (cytosol)
   Genes: Acinetobacter_baumannii_Naval_18__.RAST.CDS.3179 or Acinetobacter_baumannii_Naval_18__.RAST.CDS.1300
   KEGG R02142; MetaNetX MNXR105243

9. Xanthine:NAD+ Oxidoreductase (r0502), EC 1.17.1.4
   H2O + NAD+ + Xanthine => H+ + NADH + Urate  (cytosol)
   Genes: Acinetobacter_baumannii_Naval_18__.RAST.CDS.2801 and Acinetobacter_baumannii_Naval_18__.RAST.CDS.2801 and Acinetobacter_baumannii_Naval_18__.RAST.CDS.2800
   MetaNetX MNXR5348

10. Purine-Nucleoside Phosphorylase (Guanosine) (PUNP3), EC 2.4.2.1, 2.4.2.15
   Guanosine + phosphate <=> Guanine + alpha-D-Ribose 1-phosphate  (cytosol)
   Genes: Acinetobacter_baumannii_Naval_18__.RAST.CDS.3106
   Rhea 13236; KEGG R02147; MetaNetX MNXR103345

11. Allantoate amidinohydrolase (ALLTAH), EC 3.5.3.4
   allantoate + H2O <=> (-)-Ureidoglycolate + Urea  (cytosol)
   Genes: Acinetobacter_baumannii_Naval_18__.RAST.CDS.1641
   MetaNetX MNXR665

12. (S)(+)-Allantoin racemase (ALLTNR)
   Allantoin <=> (R)-Allantoin  (cytosol)
   Genes: Acinetobacter_baumannii_Naval_18__.RAST.CDS.4289
   MetaNetX MNXR93803

13. 5-Nucleotidase (IMP) (NTD11), EC 3.1.3.5, 3.1.3.99
   H2O + IMP => Inosine + phosphate  (cytosol)
   Genes: Acinetobacter_baumannii_Naval_18__.RAST.CDS.1823
   Rhea 27721; KEGG R01126; MetaNetX MNXR102030